# Cardiolipin Biosynthesis CL(18:2(9Z,12Z)/20:2(11Z,14Z)/20:4(5Z,8Z,11Z,14Z)/22:6(4Z,7Z,10Z,13Z,16Z,19Z)) (SMP0296092)

Organism: Mus musculus
Category: Metabolite Pathway / Metabolic

## Description
Cardiolipin (CL) is an important component of the inner mitochondrial membrane where it constitutes about 20% of the total lipid composition. It is essential for the optimal function of numerous enzymes that are involved in mitochondrial energy metabolism (Wikipedia). Cardiolipin biosynthesis occurs mainly in the mitochondria, but there also exists an alternative synthesis route for CDP-diacylglycerol that takes place in the endoplasmic reticulum. This second route may supplement this pathway. All membrane-localized enzymes are coloured dark green in the image. First, dihydroxyacetone phosphate (or glycerone phosphate) from glycolysis is used by the cytosolic enzyme glycerol-3-phosphate dehydrogenase [NAD(+)] to synthesize sn-glycerol 3-phosphate. Second, the mitochondrial outer membrane enzyme glycerol-3-phosphate acyltransferase esterifies an acyl-group to the sn-1 position of sn-glycerol 3-phosphate to form 1-acyl-sn-glycerol 3-phosphate (lysophosphatidic acid or LPA). Third, the enzyme 1-acyl-sn-glycerol-3-phosphate acyltransferase converts LPA into phosphatidic acid (PA or 1,2-diacyl-sn-glycerol 3-phosphate) by esterifying an acyl-group to the sn-2 position of the glycerol backbone. PA is then transferred to the inner mitochondrial membrane to continue cardiolipin synthesis. Fourth, magnesium-dependent phosphatidate cytidylyltransferase catalyzes the conversion of PA into CDP-diacylglycerol. Fifth, CDP-diacylglycerol--glycerol-3-phosphate 3-phosphatidyltransferase synthesizes phosphatidylglycerophosphate (PGP). Sixth, phosphatidylglycerophosphatase and protein-tyrosine phosphatase dephosphorylates PGP to form phosphatidylglycerol (PG). Last, cardiolipin synthase catalyzes the synthesis of cardiolipin by transferring a phosphatidyl group from a second CDP-diacylglycerol to PG. It requires a divalent metal cation cofactor.

## Reactions among these elements
1. Dihydroxyacetone phosphate + NADH => Glycerol 3-phosphate + NAD; catalysed by Glycerol-3-phosphate dehydrogenase [NAD(+)], cytoplasmic (Gpd1)
2. Linoleoyl-CoA + Glycerol 3-phosphate => Coenzyme A + LysoPA(18:2(9Z,12Z)/0:0); catalysed by Glycerol-3-phosphate acyltransferase (Gpam), glycerol-3-phosphate acyltransferase
3. LysoPA(18:2(9Z,12Z)/0:0) + Eicosadienoyl-CoA => Coenzyme A + PA(18:2(9Z,12Z)/20:2(11Z,14Z)); catalysed by 1-Acyl-sn-glycerol-3-phosphate acyltransferase epsilon

## Proteins
Glycerol-3-phosphate dehydrogenase [NAD(+)], cytoplasmic (Gpd1, P13707); Glycerol-3-phosphate dehydrogenase [NAD(+)], cytoplasmic (Gpd1, Q5DTS5); 1-Acyl-sn-glycerol-3-phosphate acyltransferase epsilon (Agpat5, Q9D1E8); 1-acyl-sn-glycerol-3-phosphate acyltransferase epsilon (Agpat5, Q8CGN6); Phosphatidate cytidylyltransferase 2 (Cds2, Q99L43); Phosphatidate cytidylyltransferase 2 (Cds2, Q6NSU1); CDP-diacylglycerol--glycerol-3-phosphate 3-phosphatidyltransferase, mitochondrial (Pgs1, Q8BHF7); CDP-diacylglycerol--glycerol-3-phosphate 3-phosphatidyltransferase, mitochondrial (Pgs1, Q8R4R7); Phosphatidylglycerophosphatase and protein-tyrosine phosphatase 1 (Ptpmt1, Q66GT5); Phosphatidylglycerophosphatase and protein-tyrosine phosphatase 1 (Ptpmt1, Q9D622); Glycerol-3-phosphate acyltransferase; Cardiolipin synthase

## Genes in the diagram
Gpam, Crls1

## Metabolites
CDP-DG(20:4(5Z,8Z,11Z,14Z)/22:6(4Z,7Z,10Z,13Z,16Z,19Z)); Coenzyme A; Cytidine monophosphate; Cytidine triphosphate; Dihydroxyacetone phosphate; Eicosadienoyl-CoA; Glycerol 3-phosphate; Hydrogen Ion; Linoleoyl-CoA; LysoPA(18:2(9Z,12Z)/0:0); NAD; NADH; PA(18:2(9Z,12Z)/20:2(11Z,14Z)); PG(16:0/16:0); Phosphate; Pyrophosphate; Water

## References
PMID 3027100, PMID 3755721, PMID 3015943, PMID 1721057, PMID 16682971, PMID 16141072